tarmodel_spmobe4 (hongzhonglu/AlphaGEM): Fatty acid ester pathway
Organism: an organism or community that the file does not name
19 reactions and 56 genes.

1. alcohol acetyltransferase (hexanol) (r_4632), EC 2.3.1.84
   acetyl-CoA + hexanol <-> CoA + hexyl acetate  (mitochondrion)
   Genes: Q09710 or O42881 or O94437
   Note: added for FA ester pathways (PR #190)

2. mitochondrial ethanol O-acetyltransferase (r_4649), EC 2.3.1.268
   acetyl-CoA + ethanol -> CoA + ethyl acetate  (mitochondrion)
   Genes: O42881 or O94437
   Note: added for FA ester pathways (PR #190)

3. pyruvate decarboxylase (aldedyde-forming) (r_4651), EC 4.1.1.1
   2-oxobutanoate + H+ -> CO2 + propanal  (cytosol)
   Genes: Q9P7P6 or Q92345 or Q9Y7M1 or Q09737 or O42873
   Note: added for FA ester pathways (PR #190)

4. aldehyde dehydrogenase (1-propanol, NAD) (r_4652), EC 1.1.1.-, 1.1.1.1, 1.1.1.284
   H+ + NADH + propanal -> NAD + propanol  (cytosol)
   Genes: P78870 or O94564 or Q9P6I8 or O42909 or O74822 or Q9P7F4 or Q9C0Y6 or O74540 or P36624 or Q10488 or P00332 or O74489
   Note: added for FA ester pathways (PR #190)

5. alcohol acetyltransferase (propanol) (r_4693), EC 2.3.1.84
   acetyl-CoA + propanol -> CoA + propyl acetate  (cytosol)
   Genes: Q09710 or O42881 or O94437
   Note: added for FA ester pathways (PR #190)

6. aldehyde dehydrogenase (1-propanol, NADP) (r_4654), EC 1.1.1.-, 1.1.1.2
   H+ + NADPH + propanal -> NADP(+) + propanol  (cytosol)
   Genes: O13848 or Q09923 or O59826 or O94521 or O14295 or O14088 or Q9USV2 or O74540 or P78870 or O94564 or Q9P6I8 or O42909 or O74822 or Q9C0Y6 or Q9P7F4 or P36624 or Q10494 or O42888 or Q10488 or P00332 or O74489 or G2TRN6 or O94315 or Q9P7U2 or Q9C1X5 or O14125
   Note: added for FA ester pathways (PR #190)

7. aldehyde dehydrogenase (r_4678), EC 1.2.1.5
   H2O + NAD + propanal <-> H+ + NADH + propionate  (cytosol)
   Genes: O59808 or Q9UTM8 or O74766 or Q9URW9 or O14293
   Note: added for FA ester pathways (PR #190)

8. aldehyde dehydrogenase (1-propanol, NAD) (r_4653), EC 1.1.1.1
   H+ + NADH + propanal -> NAD + propanol  (mitochondrion)
   Genes: Q09669 or P78870 or O94564 or Q9P6I8 or O42909 or O74822 or Q9P7F4 or Q9C0Y6 or O74540 or P36624 or Q10488 or P00332 or O74489
   Note: added for FA ester pathways (PR #190)

9. 2-oxo acid decarboxylase (r_4660), EC 4.1.1.1
   4-methylthio-2-oxobutanoate + H+ <-> CO2 + methional  (cytosol)
   Genes: Q9Y7S6 or O94570 or O14192 or P36605 or Q10089 or O13940 or Q9P7L5 or Q9US34 or O74548 or O13837 or O94492 or O94431 or O94562
   Note: added for FA ester pathways (PR #190)

10. aldehyde dehydrogenase (methionol, NAD) (r_4661), EC 1.1.1.-, 1.1.1.1, 1.1.1.284
   H+ + NADH + methional -> NAD + methionol  (cytosol)
   Genes: P78870 or O94564 or Q9P6I8 or O42909 or O74822 or Q9P7F4 or Q9C0Y6 or O74540 or P36624 or Q10488 or P00332 or O74489
   Note: added for FA ester pathways (PR #190)

11. alcohol acetyltransferase (methionol) (r_4690), EC 2.3.1.84
   acetyl-CoA + methionol -> CoA + methionyl acetate  (cytosol)
   Genes: Q09710 or O42881 or O94437
   Note: added for FA ester pathways (PR #190)

12. aldehyde dehydrogenase (methionol, NADP) (r_4663), EC 1.1.1.-, 1.1.1.2
   H+ + NADPH + methional -> NADP(+) + methionol  (cytosol)
   Genes: O13848 or Q09923 or O59826 or O94521 or O14295 or O14088 or Q9USV2 or O74540 or P78870 or O94564 or Q9P6I8 or O42909 or O74822 or Q9C0Y6 or Q9P7F4 or P36624 or Q10494 or O42888 or Q10488 or P00332 or O74489 or G2TRN6 or O94315 or Q9P7U2 or Q9C1X5 or O14125
   Note: added for FA ester pathways (PR #190)

13. aldehyde dehydrogenase (methionol, NAD) (r_4662), EC 1.1.1.1
   H+ + NADH + methional -> NAD + methionol  (mitochondrion)
   Genes: Q09669 or P78870 or O94564 or Q9P6I8 or O42909 or O74822 or Q9P7F4 or Q9C0Y6 or O74540 or P36624 or Q10488 or P00332 or O74489
   Note: added for FA ester pathways (PR #190)

14. pyruvate decarboxylase (hydroxy-phenyl) (r_4669), EC 4.1.1.1
   3-(4-hydroxyphenyl)pyruvate + H+ -> CO2 + (4-hydroxyphenyl)acetaldehyde  (cytosol)
   Genes: Q9P7P6 or Q92345 or Q9Y7M1 or Q09737 or O42873
   Note: added for FA ester pathways (PR #190)

15. aldehyde dehydrogenase (tyrosol, NAD) (r_4670), EC 1.1.1.-, 1.1.1.1, 1.1.1.284
   H+ + NADH + (4-hydroxyphenyl)acetaldehyde -> NAD + tyrosol  (cytosol)
   Genes: P78870 or O94564 or Q9P6I8 or O42909 or O74822 or Q9P7F4 or Q9C0Y6 or O74540 or P36624 or Q10488 or P00332 or O74489
   Note: added for FA ester pathways (PR #190)

16. alcohol acetyltransferase (tyrosol) (r_4687), EC 2.3.1.84
   acetyl-CoA + tyrosol -> CoA + tyrosyl acetate  (cytosol)
   Genes: Q09710 or O42881 or O94437
   Note: added for FA ester pathways (PR #190)

17. aldehyde dehydrogenase (tyrosol, NADP) (r_4672), EC 1.1.1.-, 1.1.1.2
   H+ + NADPH + (4-hydroxyphenyl)acetaldehyde -> NADP(+) + tyrosol  (cytosol)
   Genes: O13848 or Q09923 or O59826 or O94521 or O14295 or O14088 or Q9USV2 or O74540 or P78870 or O94564 or Q9P6I8 or O42909 or O74822 or Q9C0Y6 or Q9P7F4 or P36624 or Q10494 or O42888 or Q10488 or P00332 or O74489 or G2TRN6 or O94315 or Q9P7U2 or Q9C1X5 or O14125
   Note: added for FA ester pathways (PR #190)

18. aldehyde dehydrogenase (tyrosol, NAD) (r_4671), EC 1.1.1.1
   H+ + NADH + (4-hydroxyphenyl)acetaldehyde -> NAD + tyrosol  (mitochondrion)
   Genes: Q09669 or P78870 or O94564 or Q9P6I8 or O42909 or O74822 or Q9P7F4 or Q9C0Y6 or O74540 or P36624 or Q10488 or P00332 or O74489
   Note: added for FA ester pathways (PR #190)

19. short-chain-fatty-acid-CoA ligase (propionate) (r_4679), EC 6.2.1.3
   ATP + CoA + propionate <-> AMP + diphosphate + propionyl-CoA  (compartment p)
   Genes: Q9P7D7 or O74976 or O60135
   Note: added for FA ester pathways (PR #190)